One subsystem of GCA_006742065.1 (dienerlab/2026_strain_course), a genome-scale metabolic model of an organism or community that the file does not name: 7 reactions and 6 genes.

1. CTP:alpha-D-glucose-1-phosphate cytidylyltransferase, EC 2.7.7.33
   Glucose-1-phosphate + CTP <=> PPi + CDP-glucose  (cytosol)
   Genes: AP019716_1_505 or AP019716_1_642

2. CDPglucose 4,6-hydro-lyase, EC 4.2.1.45
   CDP-glucose => H2O + CDP-4-dehydro-6-deoxy-D-glucose  (cytosol)
   Genes: AP019716_1_649

3. alpha-D-Glucose 1-phosphate 1,6-phosphomutase, EC 5.4.2.2
   Glucose-1-phosphate <=> D-glucose-6-phosphate  (cytosol)
   Genes: AP019716_1_2624

4. D-Ribose 1,5-phosphomutase, EC 5.4.2.7
   Ribose 1-phosphate <=> ribose-5-phosphate  (cytosol)
   Genes: AP019716_1_2624 or AP019716_1_904 or AP019716_1_911

5. alpha-D-Hexose 1-phosphate 1,6-phosphomutase, EC 5.4.2.2
   alpha-D-Hexose 1-phosphate <=> alpha-D-Hexose 6-phosphate  (cytosol)
   Genes: AP019716_1_2624

6. alpha-D-glucose 1,6-phosphomutase, EC 5.4.2.2
   Glucose-1-phosphate <=> beta-D-Glucose 6-phosphate  (cytosol)
   Genes: AP019716_1_2624

7. D-Ribose 1,5-phosphomutase, EC 5.4.2.7
   Ribose 1-phosphate <=> alpha-D-Ribose 5-phosphate  (cytosol)
   Genes: AP019716_1_2624 or AP019716_1_904 or AP019716_1_911

Subsystem: CDP-6-deoxy-D-gulose biosynthesis